One subsystem of Model Exported from COBRA Toolbox (hongzhonglu/yeast_GEM_multi_omics_analysis), a genome-scale metabolic model of Saccharomyces cerevisiae S288C: 7 reactions and 19 genes.

- UDP-D-glucose → (1->3)-beta-D-glucan + H+ + UDP in the cytoplasm. 1,3-beta-glucan synthase, encoded by (RHO1 [YPR165W] and FKS1 [YLR342W]) or (RHO1 [YPR165W] and GSC2 [YGR032W]) or (RHO1 [YPR165W] and FKS3 [YMR306W]). MetaNetX ID curated (PR #220)
- UDP-D-glucose → (1->6)-beta-D-glucan + H+ + UDP in the cytoplasm. 1,6-beta-glucan synthase, encoded by SKN1 [YGR143W] or KRE6 [YPR159W].
- D-glucose 6-phosphate + UDP-D-glucose → alpha,alpha-trehalose 6-phosphate + H+ + UDP in the cytoplasm. alpha,alpha-trehalose-phosphate synthase (UDP-forming), encoded by (TPS1 [YBR126C] and TPS2 [YDR074W] and TSL1 [YML100W]) or (TPS1 [YBR126C] and TPS2 [YDR074W] and TPS3 [YMR261C]). MetaNetX ID curated (PR #220)
- alpha,alpha-trehalose 6-phosphate + H2O → phosphate + trehalose in the cytoplasm. trehalose-phosphatase, encoded by (TPS1 [YBR126C] and TPS2 [YDR074W] and TSL1 [YML100W]) or (TPS1 [YBR126C] and TPS2 [YDR074W] and TPS3 [YMR261C]).
- (1->3)-beta-D-glucan + H2O → D-glucose in the cytoplasm. exo-1,3-beta-glucan glucohydrase, encoded by EXG2 [YDR261C] or BGL2 [YGR282C] or EXG1 [YLR300W] or DSE4 [YNR067C] or SPR1 [YOR190W].
- UDP-D-glucose → glycogen + H+ + UDP in the cytoplasm. glycogen (starch) synthase, encoded by (GSY1 [YFR015C] and GLG2 [YJL137C]) or (GSY1 [YFR015C] and GLG1 [YKR058W]) or (GLG2 [YJL137C] and GSY2 [YLR258W]) or (GLG1 [YKR058W] and GSY2 [YLR258W]). MetaNetX ID curated (PR #220) | model.S(610,399) curated (PR #222)
- H2O + 6-O-alpha-D-glucopyranosyl-D-fructofuranose → D-fructose + D-glucose in the cytoplasm. alpha-glucosidase, no gene assigned.

Genes: RHO1, FKS1, GSC2, FKS3, SKN1, KRE6, TPS1, TPS2, TSL1, TPS3, EXG2, BGL2, EXG1, DSE4, SPR1, GSY1, GLG2, GLG1, GSY2

Subsystem: Starch and sucrose metabolism